EMBL GEMs Faecalibacterium prausnitzii A2 165: Galactose metabolism
Organism: Faecalibacterium prausnitzii A2 165
4 reactions and 3 genes.
The model file names no subsystems; reactions are grouped by the subsystem or pathway that their identifiers have in BiGG, VMH, KEGG or MetaCyc, so a group may be only a fragment of its pathway.

- Alpha-D-Galactose 1-phosphate + H+ + UTP <-> Diphosphate + UDPgalactose in the cytosol. Galactose 1 phosphate uridylyltransferase (EC 2.7.7.64), encoded by WP_005930497.1.
- H2O + Raffinose -> D-Galactose + Sucrose in the cytosol. Raffinose galactohydrolase (EC 3.2.1.22), encoded by WP_005935702.1.
- H2O + Tryptophanyl-beta-D-glucuronide -> D-Glucuronate + H+ + L-Tryptophan in the cytosol. Beta-glucuronidase (tryptophanyl), encoded by WP_005931592.1.
- L-Tryptophan + UDP-D-glucuronate <-> UDP + Tryptophanyl-beta-D-glucuronide in the cytosol. Glucuronosyltransferase (tryptophanyl), no gene assigned.

Genes: WP_005930497.1, WP_005931592.1, WP_005935702.1